Genome-scale model of Yarrowia lipolytica W29 (yhong075-sketch/iyali26_gem): Valine, leucine and isoleucine degradation
Organism: Yarrowia lipolytica
19 reactions and 16 genes.

1. 4-methyl-2-oxopentanoate dehydrogenase, EC 1.2.1.-, 1.2.4.4, 1.8.1.4, 2.3.1.-
   NAD + CoA + 4-methyl-2-oxopentanoate => NADH + CO2 + 3-methylbutanoyl-CoA  (mitochondria)
   Genes: YALI1_D11159g and YALI1_F07630g and YALI1_D26360g and YALI1_D30866g

2. 3-methylbutanoyl-CoA dehydrogenase;, EC 1.3.8.4
   FAD + 3-methylbutanoyl-CoA => FADH2 + 3-methylcrotonyl-CoA  (mitochondria)
   Genes: COBRAProtein982

3. 3-methylcrotonyl-CoA carboxylase, EC 6.4.1.4
   ATP + bicarbonate + 3-methylcrotonyl-CoA + H+_p+1 => phosphate + ADP + 3-methylglutaconyl-CoA  (mitochondria)
   Genes: YALI1_B19217g

4. 3-methylglutaconyl-CoA dehydratase, EC 4.2.1.18
   H2O + 3-methylglutaconyl-CoA => 3-hydroxy-3-methylglutaryl-CoA  (mitochondria)

5. 3-methyl-2-oxopentanoate dehydrogenase, EC 1.2.1.-, 1.2.4.4, 1.8.1.4, 2.3.1.-
   NAD + 3-methyl-2-oxobutanoate + CoA => NADH + CO2 + 2-methylpropanoyl-CoA  (mitochondria)
   Genes: YALI1_D11159g and YALI1_F07630g and YALI1_D26360g and YALI1_D30866g

6. (S)3-methyl-2-oxopentanoate dehydrogenase, EC 1.2.1.-, 1.2.4.4, 1.8.1.4, 2.3.1.-
   NAD + CoA + (S)-3-methyl-2-oxopentanoate + H+_p+1 => NADH + CO2 + (S)-2-methylbutanoyl-CoA  (mitochondria)
   Genes: YALI1_D11159g and YALI1_F07630g and YALI1_D26360g and YALI1_D30866g

7. 2-methylpropanoyl-CoA:(acceptor) 2,3-oxidoreductase, EC 1.3.8.7, 1.3.8.1, 1.3.8.5, 1.3.99.-
   FAD [cytoplasm] + 2-Methylpropanoyl-CoA [cytoplasm] <=> FADH2 [mitochondria] + 2-Methylprop-2-enoyl-CoA [cytoplasm]
   Genes: YALI1_D19252g

8. (S)-3-Hydroxyisobutyryl-CoA hydro-lyase, EC 4.2.1.17
   H2O + 2-Methylprop-2-enoyl-CoA => (S)-3-Hydroxyisobutyryl-CoA  (cytoplasm)
   Genes: YALI1_B14044g

9. (S)-3-Hydroxyisobutyryl-CoA hydrolase, EC 3.1.2.4
   H2O + (S)-3-Hydroxyisobutyryl-CoA => H+_p+1 + CoA + (S)-3-Hydroxyisobutyrate  (cytoplasm)

10. 3-Methylbutanoyl-CoA:(acceptor) 2,3-oxidoreductase, EC 1.3.8.7, 1.3.8.4, 1.3.99.3, 1.3.99.10
   FAD + 3-Methylbutanoyl-CoA + 4 H+_p+1 => FADH2 + 3-Methylcrotonyl-CoA  (cytoplasm)
   Genes: COBRAProtein1003

11. 3-Hydroxy-2-methylpropanoate:NAD+ oxidoreductase, EC 1.1.1.31
   NAD + (S)-3-Hydroxyisobutyrate => H+_p+1 + NADH + (S)-Methylmalonate semialdehyde  (cytoplasm)
   Genes: YALI1_F03883g

12. (S)-Methylmalonate semialdehyde:NAD+ oxidoreductase, EC 1.2.1.3
   H2O + NAD + (S)-Methylmalonate semialdehyde => NADH + Methylmalonate  (cytoplasm)
   Genes: YALI1_B02194g or YALI1_C04093g or COBRAProtein147 or YALI1_F31215g

13. NO NAME
   CoA + Methylmalonate => 3 H+_p+1 + H2O + (R)-Methylmalonyl-CoA  (cytoplasm)

14. (R)-Methylmalonyl-CoA CoA-carbonylmutase, EC 5.4.99.2
   (R)-Methylmalonyl-CoA => Succinyl-CoA  (cytoplasm)

15. (S)3-methyl-2-oxopentanoate, EC 1.2.4.4, 1.8.1.4, 2.3.1.-
   CoA + (S)-3-methyl-2-oxopentanoate => CO2 + m2057  (cytoplasm)
   Genes: YALI1_D11159g and YALI1_F07630g and YALI1_D26360g and YALI1_D30866g

16. (S)-2-methylbutanoyl-CoA:acceptor 2,3-oxidoreductase, EC 1.3.8.7, 1.3.8.1, 1.3.8.5
   m2057 <=> m2058  (cytoplasm)
   Genes: YALI1_D19252g

17. (2S,3S)-3-Hydroxy-2-methylbutanoyl-CoA hydro-liase, EC 4.2.1.17, 4.2.1.150
   H2O + m2058 => m2059  (cytoplasm)
   Genes: COBRAProtein1058

18. (2S,3S)-3-hydroxy-2-methylbutanoyl-CoA:NAD+ oxidoreductase, EC 1.1.1.35
   NAD + m2059 => NADH + m2060  (cytoplasm)

19. Acetyl-CoA:propanoyl-CoA 2-C-acetyltransferase; 2-methylacetoacetyl-CoA thiolase, EC 2.3.1.16
   CoA + m2060 => acetyl-CoA + Propanoyl-CoA  (cytoplasm)
   Genes: COBRAProtein1059